One subsystem of modelKMX_Hemoglobin (edkerk/pcSecYeastSpecies), a genome-scale metabolic model of an organism or community that the file does not name: 21465 reactions and 269 genes (part 38 of 97).
The model file names no subsystems; reactions are grouped by the subsystem or pathway that their identifiers have in BiGG, VMH, KEGG or MetaCyc, so a group may be only a fragment of its pathway.

6066. r_0996_complex_formation
   KLMA_70377_folding [endoplasmic reticulum] => r 0996 complex [cytoplasm]

6067. r_1002_complex_formation
   KLMA 20043 folding [mitochondrion] => r 1002 complex [cytoplasm]

6068. r_1003_complex_formation
   KLMA 20043 folding [mitochondrion] => r 1003 complex [cytoplasm]

6069. r_1008_2_complex_formation
   KLMA 70359 folding [mitochondrion] => r 1008 2 complex [cytoplasm]

6070. r_1009_2_complex_formation
   KLMA 70359 folding [mitochondrion] => r 1009 2 complex [cytoplasm]

6071. r_1011_2_fwd_complex_formation
   KLMA 70359 folding [mitochondrion] => r 1011 2 fwd complex [cytoplasm]

6072. r_1011_2_rvs_complex_formation
   KLMA 70359 folding [mitochondrion] => r 1011 2 rvs complex [cytoplasm]

6073. r_1012_2_fwd_complex_formation
   KLMA 70359 folding [mitochondrion] => r 1012 2 fwd complex [cytoplasm]

6074. r_1012_2_rvs_complex_formation
   KLMA 70359 folding [mitochondrion] => r 1012 2 rvs complex [cytoplasm]

6075. r_1013_2_fwd_complex_formation
   KLMA 70359 folding [mitochondrion] => r 1013 2 fwd complex [cytoplasm]

6076. r_1013_2_rvs_complex_formation
   KLMA 70359 folding [mitochondrion] => r 1013 2 rvs complex [cytoplasm]

6077. r_1014_2_fwd_complex_formation
   KLMA 70359 folding [mitochondrion] => r 1014 2 fwd complex [cytoplasm]

6078. r_1014_2_rvs_complex_formation
   KLMA 70359 folding [mitochondrion] => r 1014 2 rvs complex [cytoplasm]

6079. r_1017_complex_formation
   KLMA 50231 folding [mitochondrion] => r 1017 complex [cytoplasm]

6080. r_1021_4_fwd_complex_formation
   KLMA 20158 folding [mitochondrion] => r 1021 4 fwd complex [cytoplasm]

6081. r_1021_4_rvs_complex_formation
   KLMA 20158 folding [mitochondrion] => r 1021 4 rvs complex [cytoplasm]

6082. r_1021_5_fwd_complex_formation
   KLMA 20005 folding [mitochondrion] => r 1021 5 fwd complex [cytoplasm]

6083. r_1021_5_rvs_complex_formation
   KLMA 20005 folding [mitochondrion] => r 1021 5 rvs complex [cytoplasm]

6084. r_1021_7_fwd_complex_formation
   KLMA 40624 folding [mitochondrion] => r 1021 7 fwd complex [cytoplasm]

6085. r_1021_7_rvs_complex_formation
   KLMA 40624 folding [mitochondrion] => r 1021 7 rvs complex [cytoplasm]

6086. r_1028_complex_formation
   KLMA_40178_folding [mitochondrial membrane] => r 1028 complex [cytoplasm]

6087. r_1037_2_complex_formation
   KLMA 20351 folding [mitochondrion] => r 1037 2 complex [cytoplasm]

6088. r_1038_1_fwd_complex_formation
   KLMA 10429 folding [mitochondrion] => r 1038 1 fwd complex [cytoplasm]

6089. r_1038_1_rvs_complex_formation
   KLMA 10429 folding [mitochondrion] => r 1038 1 rvs complex [cytoplasm]

6090. r_1038_2_fwd_complex_formation
   KLMA 10695 folding [mitochondrion] => r 1038 2 fwd complex [cytoplasm]

6091. r_1038_2_rvs_complex_formation
   KLMA 10695 folding [mitochondrion] => r 1038 2 rvs complex [cytoplasm]

6092. r_1038_3_fwd_complex_formation
   KLMA 10279 folding [mitochondrion] => r 1038 3 fwd complex [cytoplasm]

6093. r_1038_3_rvs_complex_formation
   KLMA 10279 folding [mitochondrion] => r 1038 3 rvs complex [cytoplasm]

6094. r_1039_1_fwd_complex_formation
   KLMA 10429 folding [mitochondrion] => r 1039 1 fwd complex [cytoplasm]

6095. r_1039_1_rvs_complex_formation
   KLMA 10429 folding [mitochondrion] => r 1039 1 rvs complex [cytoplasm]

6096. r_1039_2_fwd_complex_formation
   KLMA 10695 folding [mitochondrion] => r 1039 2 fwd complex [cytoplasm]

6097. r_1039_2_rvs_complex_formation
   KLMA 10695 folding [mitochondrion] => r 1039 2 rvs complex [cytoplasm]

6098. r_1039_3_fwd_complex_formation
   KLMA 10279 folding [mitochondrion] => r 1039 3 fwd complex [cytoplasm]

6099. r_1039_3_rvs_complex_formation
   KLMA 10279 folding [mitochondrion] => r 1039 3 rvs complex [cytoplasm]

6100. r_1040_2_fwd_complex_formation
   KLMA 40083 folding [peroxisome] => r 1040 2 fwd complex [cytoplasm]

6101. r_1040_2_rvs_complex_formation
   KLMA 40083 folding [peroxisome] => r 1040 2 rvs complex [cytoplasm]

6102. r_1041_complex_formation
   KLMA_10125_folding [mitochondrial membrane] => r 1041 complex [cytoplasm]

6103. r_1042_complex_formation
   KLMA_20608_folding [mitochondrial membrane] => r 1042 complex [cytoplasm]

6104. r_1043_complex_formation
   KLMA_20244_folding [mitochondrial membrane] => r 1043 complex [cytoplasm]

6105. r_1044_complex_formation
   KLMA_20244_folding [mitochondrial membrane] => r 1044 complex [cytoplasm]

6106. r_1045_complex_formation
   KLMA_20244_folding [mitochondrial membrane] => r 1045 complex [cytoplasm]

6107. r_1046_fwd_complex_formation
   KLMA_10163_folding [mitochondrial membrane] => r 1046 fwd complex [cytoplasm]

6108. r_1046_rvs_complex_formation
   KLMA_10163_folding [mitochondrial membrane] => r 1046 rvs complex [cytoplasm]

6109. r_1047_complex_formation
   KLMA_10163_folding [mitochondrial membrane] => r 1047 complex [cytoplasm]

6110. r_1048_complex_formation
   KLMA_10125_folding [mitochondrial membrane] => r 1048 complex [cytoplasm]

6111. r_1049_complex_formation
   KLMA_10581_folding [mitochondrial membrane] => r 1049 complex [cytoplasm]

6112. r_1050_complex_formation
   KLMA_20608_folding [mitochondrial membrane] => r 1050 complex [cytoplasm]

6113. r_1051_complex_formation
   KLMA_10163_folding [mitochondrial membrane] => r 1051 complex [cytoplasm]

6114. r_1052_complex_formation
   KLMA 60114 folding [nucleus] => r 1052 complex [cytoplasm]

6115. r_1053_complex_formation
   KLMA 60114 folding [nucleus] => r 1053 complex [cytoplasm]

6116. r_1062_fwd_complex_formation
   KLMA_60506_folding [endoplasmic reticulum] => r 1062 fwd complex [cytoplasm]

6117. r_1062_rvs_complex_formation
   KLMA_60506_folding [endoplasmic reticulum] => r 1062 rvs complex [cytoplasm]

6118. r_1065_fwd_complex_formation
   KLMA 70426 folding [peroxisome] => r 1065 fwd complex [cytoplasm]

6119. r_1065_rvs_complex_formation
   KLMA 70426 folding [peroxisome] => r 1065 rvs complex [cytoplasm]

6120. r_1066_fwd_complex_formation
   KLMA 70426 folding [peroxisome] => r 1066 fwd complex [cytoplasm]

6121. r_1066_rvs_complex_formation
   KLMA 70426 folding [peroxisome] => r 1066 rvs complex [cytoplasm]

6122. r_1067_fwd_complex_formation
   KLMA 70426 folding [peroxisome] => r 1067 fwd complex [cytoplasm]

6123. r_1067_rvs_complex_formation
   KLMA 70426 folding [peroxisome] => r 1067 rvs complex [cytoplasm]

6124. r_1068_1_fwd_complex_formation
   KLMA 70426 folding [peroxisome] => r 1068 1 fwd complex [cytoplasm]

6125. r_1068_1_rvs_complex_formation
   KLMA 70426 folding [peroxisome] => r 1068 1 rvs complex [cytoplasm]

6126. r_1073_2_complex_formation
   KLMA_70377_folding [endoplasmic reticulum] => r 1073 2 complex [cytoplasm]

6127. r_1074_2_complex_formation
   KLMA_70377_folding [endoplasmic reticulum] => r 1074 2 complex [cytoplasm]

6128. r_1076_fwd_complex_formation
   KLMA_10298_folding [endoplasmic reticulum] => r 1076 fwd complex [cytoplasm]

6129. r_1076_rvs_complex_formation
   KLMA_10298_folding [endoplasmic reticulum] => r 1076 rvs complex [cytoplasm]

6130. r_1081_1_fwd_complex_formation
   KLMA 70426 folding [peroxisome] => r 1081 1 fwd complex [cytoplasm]

6131. r_1081_1_rvs_complex_formation
   KLMA 70426 folding [peroxisome] => r 1081 1 rvs complex [cytoplasm]

6132. r_1083_1_fwd_complex_formation
   KLMA 20673 folding [nucleus] => r 1083 1 fwd complex [cytoplasm]

6133. r_1083_1_rvs_complex_formation
   KLMA 20673 folding [nucleus] => r 1083 1 rvs complex [cytoplasm]

6134. r_1083_2_fwd_complex_formation
   KLMA 50012 folding [mitochondrion] => r 1083 2 fwd complex [cytoplasm]

6135. r_1083_2_rvs_complex_formation
   KLMA 50012 folding [mitochondrion] => r 1083 2 rvs complex [cytoplasm]

6136. r_1083_3_fwd_complex_formation
   KLMA 40404 folding [mitochondrion] => r 1083 3 fwd complex [cytoplasm]

6137. r_1083_3_rvs_complex_formation
   KLMA 40404 folding [mitochondrion] => r 1083 3 rvs complex [cytoplasm]

6138. r_1084_4_fwd_complex_formation
   KLMA 20158 folding [mitochondrion] => r 1084 4 fwd complex [cytoplasm]

6139. r_1084_4_rvs_complex_formation
   KLMA 20158 folding [mitochondrion] => r 1084 4 rvs complex [cytoplasm]

6140. r_1085_1_fwd_complex_formation
   KLMA 70426 folding [peroxisome] => r 1085 1 fwd complex [cytoplasm]

6141. r_1085_1_rvs_complex_formation
   KLMA 70426 folding [peroxisome] => r 1085 1 rvs complex [cytoplasm]

6142. r_1086_fwd_complex_formation
   KLMA 70426 folding [peroxisome] => r 1086 fwd complex [cytoplasm]

6143. r_1086_rvs_complex_formation
   KLMA 70426 folding [peroxisome] => r 1086 rvs complex [cytoplasm]

6144. r_1087_fwd_complex_formation
   KLMA_30421_folding [endoplasmic reticulum] => r 1087 fwd complex [cytoplasm]

6145. r_1087_rvs_complex_formation
   KLMA_30421_folding [endoplasmic reticulum] => r 1087 rvs complex [cytoplasm]

6146. r_1088_fwd_complex_formation
   KLMA_30421_folding [endoplasmic reticulum] => r 1088 fwd complex [cytoplasm]

6147. r_1088_rvs_complex_formation
   KLMA_30421_folding [endoplasmic reticulum] => r 1088 rvs complex [cytoplasm]

6148. r_1091_1_fwd_complex_formation
   KLMA 20673 folding [nucleus] => r 1091 1 fwd complex [cytoplasm]

6149. r_1091_1_rvs_complex_formation
   KLMA 20673 folding [nucleus] => r 1091 1 rvs complex [cytoplasm]

6150. r_1091_2_fwd_complex_formation
   KLMA 50012 folding [mitochondrion] => r 1091 2 fwd complex [cytoplasm]

6151. r_1091_2_rvs_complex_formation
   KLMA 50012 folding [mitochondrion] => r 1091 2 rvs complex [cytoplasm]

6152. r_1091_3_fwd_complex_formation
   KLMA 40404 folding [mitochondrion] => r 1091 3 fwd complex [cytoplasm]

6153. r_1091_3_rvs_complex_formation
   KLMA 40404 folding [mitochondrion] => r 1091 3 rvs complex [cytoplasm]

6154. r_1092_1_fwd_complex_formation
   KLMA 20673 folding [nucleus] => r 1092 1 fwd complex [cytoplasm]

6155. r_1092_1_rvs_complex_formation
   KLMA 20673 folding [nucleus] => r 1092 1 rvs complex [cytoplasm]

6156. r_1092_2_fwd_complex_formation
   KLMA 50012 folding [mitochondrion] => r 1092 2 fwd complex [cytoplasm]

6157. r_1092_2_rvs_complex_formation
   KLMA 50012 folding [mitochondrion] => r 1092 2 rvs complex [cytoplasm]

6158. r_1092_3_fwd_complex_formation
   KLMA 40404 folding [mitochondrion] => r 1092 3 fwd complex [cytoplasm]

6159. r_1092_3_rvs_complex_formation
   KLMA 40404 folding [mitochondrion] => r 1092 3 rvs complex [cytoplasm]

6160. r_1093_1_fwd_complex_formation
   KLMA 20673 folding [nucleus] => r 1093 1 fwd complex [cytoplasm]

6161. r_1093_1_rvs_complex_formation
   KLMA 20673 folding [nucleus] => r 1093 1 rvs complex [cytoplasm]

6162. r_1093_2_fwd_complex_formation
   KLMA 50012 folding [mitochondrion] => r 1093 2 fwd complex [cytoplasm]

6163. r_1093_2_rvs_complex_formation
   KLMA 50012 folding [mitochondrion] => r 1093 2 rvs complex [cytoplasm]

6164. r_1093_3_fwd_complex_formation
   KLMA 40404 folding [mitochondrion] => r 1093 3 fwd complex [cytoplasm]

6165. r_1093_3_rvs_complex_formation
   KLMA 40404 folding [mitochondrion] => r 1093 3 rvs complex [cytoplasm]

6166. r_1094_1_fwd_complex_formation
   KLMA 20673 folding [nucleus] => r 1094 1 fwd complex [cytoplasm]

6167. r_1094_1_rvs_complex_formation
   KLMA 20673 folding [nucleus] => r 1094 1 rvs complex [cytoplasm]

6168. r_1094_2_fwd_complex_formation
   KLMA 50012 folding [mitochondrion] => r 1094 2 fwd complex [cytoplasm]

6169. r_1094_2_rvs_complex_formation
   KLMA 50012 folding [mitochondrion] => r 1094 2 rvs complex [cytoplasm]

6170. r_1094_3_fwd_complex_formation
   KLMA 40404 folding [mitochondrion] => r 1094 3 fwd complex [cytoplasm]

6171. r_1094_3_rvs_complex_formation
   KLMA 40404 folding [mitochondrion] => r 1094 3 rvs complex [cytoplasm]

6172. r_1101_1_complex_formation
   KLMA 10797 folding [mitochondrion] => r 1101 1 complex [cytoplasm]

6173. r_1102_complex_formation
   KLMA 50104 folding [mitochondrion] => r 1102 complex [cytoplasm]

6174. r_1103_2_complex_formation
   KLMA 10564 folding [mitochondrion] => r 1103 2 complex [cytoplasm]

6175. r_1106_2_complex_formation
   KLMA 60527 folding [mitochondrion] => r 1106 2 complex [cytoplasm]

6176. r_1107_2_complex_formation
   KLMA 30196 folding [mitochondrion] => r 1107 2 complex [cytoplasm]

6177. r_1108_3_complex_formation
   KLMA 70339 folding [mitochondrion] => r 1108 3 complex [cytoplasm]

6178. r_1109_1_complex_formation
   KLMA 80336 folding [mitochondrion] => r 1109 1 complex [cytoplasm]

6179. r_1110_1_complex_formation
   KLMA 20559 folding [mitochondrion] => r 1110 1 complex [cytoplasm]

6180. r_1111_1_complex_formation
   KLMA 10626 folding [mitochondrion] => r 1111 1 complex [cytoplasm]

6181. r_1112_1_complex_formation
   KLMA 10493 folding [mitochondrion] => r 1112 1 complex [cytoplasm]

6182. r_1112_2_complex_formation
   KLMA 80375 folding [mitochondrion] => r 1112 2 complex [cytoplasm]

6183. r_1113_2_complex_formation
   KLMA 10807 folding [mitochondrion] => r 1113 2 complex [cytoplasm]

6184. r_1117_fwd_complex_formation
   KLMA 70426 folding [peroxisome] => r 1117 fwd complex [cytoplasm]

6185. r_1117_rvs_complex_formation
   KLMA 70426 folding [peroxisome] => r 1117 rvs complex [cytoplasm]

6186. r_1120_1_fwd_complex_formation
   KLMA_30028_folding [endoplasmic reticulum] => r 1120 1 fwd complex [cytoplasm]

6187. r_1120_1_rvs_complex_formation
   KLMA_30028_folding [endoplasmic reticulum] => r 1120 1 rvs complex [cytoplasm]

6188. r_1121_1_complex_formation
   KLMA_30505_folding [endoplasmic reticulum] => r 1121 1 complex [cytoplasm]

6189. r_1121_4_complex_formation
   KLMA_60426_folding [endoplasmic reticulum] => r 1121 4 complex [cytoplasm]

6190. r_1121_5_complex_formation
   KLMA 10741 folding [nucleus] => r 1121 5 complex [cytoplasm]

6191. r_1121_7_complex_formation
   KLMA_10508_folding [endoplasmic reticulum] => r 1121 7 complex [cytoplasm]

6192. r_1123_complex_formation
   KLMA 40344 folding [nucleus] => r 1123 complex [cytoplasm]

6193. r_1132_fwd_complex_formation
   KLMA 10804 folding [mitochondrion] => r 1132 fwd complex [cytoplasm]

6194. r_1132_rvs_complex_formation
   KLMA 10804 folding [mitochondrion] => r 1132 rvs complex [cytoplasm]

6195. r_1133_complex_formation
   KLMA 40344 folding [nucleus] => r 1133 complex [cytoplasm]

6196. r_1134_complex_formation
   KLMA 40344 folding [nucleus] => r 1134 complex [cytoplasm]

6197. r_1136_4_fwd_complex_formation
   KLMA 20158 folding [mitochondrion] => r 1136 4 fwd complex [cytoplasm]

6198. r_1136_4_rvs_complex_formation
   KLMA 20158 folding [mitochondrion] => r 1136 4 rvs complex [cytoplasm]

6199. r_1136_5_fwd_complex_formation
   KLMA 20005 folding [mitochondrion] => r 1136 5 fwd complex [cytoplasm]

6200. r_1136_5_rvs_complex_formation
   KLMA 20005 folding [mitochondrion] => r 1136 5 rvs complex [cytoplasm]

6201. r_1136_7_fwd_complex_formation
   KLMA 40624 folding [mitochondrion] => r 1136 7 fwd complex [cytoplasm]

6202. r_1136_7_rvs_complex_formation
   KLMA 40624 folding [mitochondrion] => r 1136 7 rvs complex [cytoplasm]

6203. r_1138_1_complex_formation
   KLMA 30654 folding [mitochondrion] => r 1138 1 complex [cytoplasm]

6204. r_1139_1_complex_formation
   KLMA 30654 folding [mitochondrion] => r 1139 1 complex [cytoplasm]

6205. r_1145_4_complex_formation
   KLMA 20158 folding [mitochondrion] => r 1145 4 complex [cytoplasm]

6206. r_1145_5_complex_formation
   KLMA 20005 folding [mitochondrion] => r 1145 5 complex [cytoplasm]

6207. r_1145_7_complex_formation
   KLMA 40624 folding [mitochondrion] => r 1145 7 complex [cytoplasm]

6208. r_1146_4_complex_formation
   KLMA 20158 folding [mitochondrion] => r 1146 4 complex [cytoplasm]

6209. r_1146_5_complex_formation
   KLMA 20005 folding [mitochondrion] => r 1146 5 complex [cytoplasm]

6210. r_1146_7_complex_formation
   KLMA 40624 folding [mitochondrion] => r 1146 7 complex [cytoplasm]

6211. r_1148_4_complex_formation
   KLMA 20158 folding [mitochondrion] => r 1148 4 complex [cytoplasm]

6212. r_1148_5_complex_formation
   KLMA 20005 folding [mitochondrion] => r 1148 5 complex [cytoplasm]

6213. r_1148_7_complex_formation
   KLMA 40624 folding [mitochondrion] => r 1148 7 complex [cytoplasm]

6214. r_1149_4_complex_formation
   KLMA 20158 folding [mitochondrion] => r 1149 4 complex [cytoplasm]

6215. r_1149_5_complex_formation
   KLMA 20005 folding [mitochondrion] => r 1149 5 complex [cytoplasm]

6216. r_1149_7_complex_formation
   KLMA 40624 folding [mitochondrion] => r 1149 7 complex [cytoplasm]

6217. r_1152_complex_formation
   KLMA 50381 folding[Golgi] [Golgi] => r 1152 complex [cytoplasm]

6218. r_1155_complex_formation
   KLMA 60357 folding [mitochondrion] => r 1155 complex [cytoplasm]

6219. r_1162_fwd_complex_formation
   KLMA 70426 folding [peroxisome] => r 1162 fwd complex [cytoplasm]

6220. r_1162_rvs_complex_formation
   KLMA 70426 folding [peroxisome] => r 1162 rvs complex [cytoplasm]

6221. r_1166_1_fwd_complex_formation
   KLMA 10437 folding [peroxisome] => r 1166 1 fwd complex [cytoplasm]

6222. r_1166_1_rvs_complex_formation
   KLMA 10437 folding [peroxisome] => r 1166 1 rvs complex [cytoplasm]

6223. r_1166_2_fwd_complex_formation
   KLMA 20774 folding [peroxisome] => r 1166 2 fwd complex [cytoplasm]

6224. r_1166_2_rvs_complex_formation
   KLMA 20774 folding [peroxisome] => r 1166 2 rvs complex [cytoplasm]

6225. r_1166_3_fwd_complex_formation
   KLMA 30640 folding [peroxisome] => r 1166 3 fwd complex [cytoplasm]

6226. r_1166_3_rvs_complex_formation
   KLMA 30640 folding [peroxisome] => r 1166 3 rvs complex [cytoplasm]

6227. r_1172_2_complex_formation
   KLMA 20062 folding [mitochondrion] => r 1172 2 complex [cytoplasm]

6228. r_1177_fwd_complex_formation
   KLMA 50260 folding [mitochondrion] => r 1177 fwd complex [cytoplasm]

6229. r_1177_rvs_complex_formation
   KLMA 50260 folding [mitochondrion] => r 1177 rvs complex [cytoplasm]

6230. r_1180_3_complex_formation
   KLMA_70377_folding [endoplasmic reticulum] => r 1180 3 complex [cytoplasm]

6231. r_1181_complex_formation
   KLMA_30221_folding [endoplasmic reticulum] => r 1181 complex [cytoplasm]

6232. r_1182_fwd_complex_formation
   KLMA 30527 folding [mitochondrion] => r 1182 fwd complex [cytoplasm]

6233. r_1182_rvs_complex_formation
   KLMA 30527 folding [mitochondrion] => r 1182 rvs complex [cytoplasm]

6234. r_1191_1_complex_formation
   KLMA 10429 folding [mitochondrion] => r 1191 1 complex [cytoplasm]

6235. r_1191_2_complex_formation
   KLMA 10695 folding [mitochondrion] => r 1191 2 complex [cytoplasm]

6236. r_1191_3_complex_formation
   KLMA 10279 folding [mitochondrion] => r 1191 3 complex [cytoplasm]

6237. r_1192_1_complex_formation
   KLMA 10695 folding [mitochondrion] => r 1192 1 complex [cytoplasm]

6238. r_1192_2_complex_formation
   KLMA 10279 folding [mitochondrion] => r 1192 2 complex [cytoplasm]

6239. r_1193_1_complex_formation
   KLMA 10695 folding [mitochondrion] => r 1193 1 complex [cytoplasm]

6240. r_1193_2_complex_formation
   KLMA 10279 folding [mitochondrion] => r 1193 2 complex [cytoplasm]

6241. r_1194_1_complex_formation
   KLMA 10429 folding [mitochondrion] => r 1194 1 complex [cytoplasm]

6242. r_1194_2_complex_formation
   KLMA 10695 folding [mitochondrion] => r 1194 2 complex [cytoplasm]

6243. r_1194_3_complex_formation
   KLMA 10279 folding [mitochondrion] => r 1194 3 complex [cytoplasm]

6244. r_1198_complex_formation
   KLMA 60086 folding [peroxisome] => r 1198 complex [cytoplasm]

6245. r_1199_complex_formation
   KLMA 60086 folding [peroxisome] => r 1199 complex [cytoplasm]

6246. r_1203_complex_formation
   KLMA 20278 folding [mitochondrion] + KLMA 20172 folding [mitochondrion] => r 1203 complex [cytoplasm]

6247. r_1204_complex_formation
   KLMA 20278 folding [mitochondrion] + KLMA 20172 folding [mitochondrion] => r 1204 complex [cytoplasm]

6248. r_1205_2_complex_formation
   KLMA 40624 folding [mitochondrion] => r 1205 2 complex [cytoplasm]

6249. r_1206_2_complex_formation
   KLMA 40624 folding [mitochondrion] => r 1206 2 complex [cytoplasm]

6250. r_1209_complex_formation
   KLMA 30722 folding [mitochondrion] => r 1209 complex [cytoplasm]

6251. r_1210_complex_formation
   KLMA 30722 folding [mitochondrion] => r 1210 complex [cytoplasm]

6252. r_1213_fwd_complex_formation
   KLMA_20722_folding [endoplasmic reticulum] => r 1213 fwd complex [cytoplasm]

6253. r_1213_rvs_complex_formation
   KLMA_20722_folding [endoplasmic reticulum] => r 1213 rvs complex [cytoplasm]

6254. r_1214_complex_formation
   KLMA_30274_folding [endoplasmic reticulum] => r 1214 complex [cytoplasm]

6255. r_1222_4_complex_formation
   KLMA_10710_folding [endoplasmic reticulum] => r 1222 4 complex [cytoplasm]

6256. r_1223_11_complex_formation
   KLMA_10811_folding [endoplasmic reticulum] => r 1223 11 complex [cytoplasm]

6257. r_1223_13_complex_formation
   KLMA_50087_folding [endoplasmic reticulum] => r 1223 13 complex [cytoplasm]

6258. r_1223_2_complex_formation
   KLMA_30456_folding [endoplasmic reticulum] => r 1223 2 complex [cytoplasm]

6259. r_1225_11_complex_formation
   KLMA_10811_folding [endoplasmic reticulum] => r 1225 11 complex [cytoplasm]

6260. r_1225_13_complex_formation
   KLMA_50087_folding [endoplasmic reticulum] => r 1225 13 complex [cytoplasm]

6261. r_1225_2_complex_formation
   KLMA_30456_folding [endoplasmic reticulum] => r 1225 2 complex [cytoplasm]

6262. r_1227_10_complex_formation
   KLMA_10811_folding [endoplasmic reticulum] => r 1227 10 complex [cytoplasm]

6263. r_1227_12_complex_formation
   KLMA_50087_folding [endoplasmic reticulum] => r 1227 12 complex [cytoplasm]

6264. r_1227_2_complex_formation
   KLMA_30456_folding [endoplasmic reticulum] => r 1227 2 complex [cytoplasm]

6265. r_1228_1_complex_formation
   KLMA_10257_folding [endoplasmic reticulum] => r 1228 1 complex [cytoplasm]

6266. r_1228_2_complex_formation
   KLMA_70251_folding [endoplasmic reticulum] => r 1228 2 complex [cytoplasm]

6267. r_1228_3_complex_formation
   KLMA_40573_folding [endoplasmic reticulum] => r 1228 3 complex [cytoplasm]

6268. r_1229_10_complex_formation
   KLMA_10811_folding [endoplasmic reticulum] => r 1229 10 complex [cytoplasm]

6269. r_1229_12_complex_formation
   KLMA_50087_folding [endoplasmic reticulum] => r 1229 12 complex [cytoplasm]

6270. r_1229_2_complex_formation
   KLMA_30456_folding [endoplasmic reticulum] => r 1229 2 complex [cytoplasm]

6271. r_1230_1_complex_formation
   KLMA_10257_folding [endoplasmic reticulum] => r 1230 1 complex [cytoplasm]

6272. r_1230_2_complex_formation
   KLMA_70251_folding [endoplasmic reticulum] => r 1230 2 complex [cytoplasm]

6273. r_1230_3_complex_formation
   KLMA_40573_folding [endoplasmic reticulum] => r 1230 3 complex [cytoplasm]

6274. r_1231_10_complex_formation
   KLMA_10811_folding [endoplasmic reticulum] => r 1231 10 complex [cytoplasm]

6275. r_1231_12_complex_formation
   KLMA_50087_folding [endoplasmic reticulum] => r 1231 12 complex [cytoplasm]

6276. r_1231_2_complex_formation
   KLMA_30456_folding [endoplasmic reticulum] => r 1231 2 complex [cytoplasm]

6277. r_1232_4_complex_formation
   KLMA_10710_folding [endoplasmic reticulum] => r 1232 4 complex [cytoplasm]

6278. r_1234_4_complex_formation
   KLMA_10710_folding [endoplasmic reticulum] => r 1234 4 complex [cytoplasm]

6279. r_1236_4_complex_formation
   KLMA_10710_folding [endoplasmic reticulum] => r 1236 4 complex [cytoplasm]

6280. r_1240_4_complex_formation
   KLMA_10710_folding [endoplasmic reticulum] => r 1240 4 complex [cytoplasm]

6281. r_1248_9_complex_formation
   KLMA_10710_folding [endoplasmic reticulum] => r 1248 9 complex [cytoplasm]

6282. r_1260_9_complex_formation
   KLMA_10710_folding [endoplasmic reticulum] => r 1260 9 complex [cytoplasm]

6283. r_1276_4_complex_formation
   KLMA_10710_folding [endoplasmic reticulum] => r 1276 4 complex [cytoplasm]

6284. r_1277_4_complex_formation
   KLMA_10710_folding [endoplasmic reticulum] => r 1277 4 complex [cytoplasm]

6285. r_1278_4_complex_formation
   KLMA_10710_folding [endoplasmic reticulum] => r 1278 4 complex [cytoplasm]

6286. r_1279_1_complex_formation
   KLMA_10257_folding [endoplasmic reticulum] => r 1279 1 complex [cytoplasm]

6287. r_1279_2_complex_formation
   KLMA_70251_folding [endoplasmic reticulum] => r 1279 2 complex [cytoplasm]

6288. r_1279_3_complex_formation
   KLMA_40573_folding [endoplasmic reticulum] => r 1279 3 complex [cytoplasm]

6289. r_1280_10_complex_formation
   KLMA_10811_folding [endoplasmic reticulum] => r 1280 10 complex [cytoplasm]

6290. r_1280_12_complex_formation
   KLMA_50087_folding [endoplasmic reticulum] => r 1280 12 complex [cytoplasm]

6291. r_1280_2_complex_formation
   KLMA_30456_folding [endoplasmic reticulum] => r 1280 2 complex [cytoplasm]

6292. r_1286_1_complex_formation
   KLMA_10257_folding [endoplasmic reticulum] => r 1286 1 complex [cytoplasm]

6293. r_1286_2_complex_formation
   KLMA_70251_folding [endoplasmic reticulum] => r 1286 2 complex [cytoplasm]

6294. r_1286_3_complex_formation
   KLMA_40573_folding [endoplasmic reticulum] => r 1286 3 complex [cytoplasm]

6295. r_1287_10_complex_formation
   KLMA_10811_folding [endoplasmic reticulum] => r 1287 10 complex [cytoplasm]

6296. r_1287_12_complex_formation
   KLMA_50087_folding [endoplasmic reticulum] => r 1287 12 complex [cytoplasm]

6297. r_1287_2_complex_formation
   KLMA_30456_folding [endoplasmic reticulum] => r 1287 2 complex [cytoplasm]

6298. r_1288_4_complex_formation
   KLMA_10710_folding [endoplasmic reticulum] => r 1288 4 complex [cytoplasm]

6299. r_1289_1_complex_formation
   KLMA_10257_folding [endoplasmic reticulum] => r 1289 1 complex [cytoplasm]

6300. r_1289_2_complex_formation
   KLMA_70251_folding [endoplasmic reticulum] => r 1289 2 complex [cytoplasm]

6301. r_1289_3_complex_formation
   KLMA_40573_folding [endoplasmic reticulum] => r 1289 3 complex [cytoplasm]

6302. r_1290_10_complex_formation
   KLMA_10811_folding [endoplasmic reticulum] => r 1290 10 complex [cytoplasm]

6303. r_1290_12_complex_formation
   KLMA_50087_folding [endoplasmic reticulum] => r 1290 12 complex [cytoplasm]

6304. r_1290_2_complex_formation
   KLMA_30456_folding [endoplasmic reticulum] => r 1290 2 complex [cytoplasm]

6305. r_1299_1_complex_formation
   KLMA_10257_folding [endoplasmic reticulum] => r 1299 1 complex [cytoplasm]

6306. r_1299_2_complex_formation
   KLMA_70251_folding [endoplasmic reticulum] => r 1299 2 complex [cytoplasm]

6307. r_1299_3_complex_formation
   KLMA_40573_folding [endoplasmic reticulum] => r 1299 3 complex [cytoplasm]

6308. r_1300_1_complex_formation
   KLMA_30456_folding [endoplasmic reticulum] => r 1300 1 complex [cytoplasm]

6309. r_1300_11_complex_formation
   KLMA_50087_folding [endoplasmic reticulum] => r 1300 11 complex [cytoplasm]

6310. r_1300_9_complex_formation
   KLMA_10811_folding [endoplasmic reticulum] => r 1300 9 complex [cytoplasm]

6311. r_1301_1_complex_formation
   KLMA_10257_folding [endoplasmic reticulum] => r 1301 1 complex [cytoplasm]

6312. r_1301_2_complex_formation
   KLMA_70251_folding [endoplasmic reticulum] => r 1301 2 complex [cytoplasm]

6313. r_1301_3_complex_formation
   KLMA_40573_folding [endoplasmic reticulum] => r 1301 3 complex [cytoplasm]

6314. r_1302_10_complex_formation
   KLMA_10811_folding [endoplasmic reticulum] => r 1302 10 complex [cytoplasm]

6315. r_1302_12_complex_formation
   KLMA_50087_folding [endoplasmic reticulum] => r 1302 12 complex [cytoplasm]

6316. r_1302_2_complex_formation
   KLMA_30456_folding [endoplasmic reticulum] => r 1302 2 complex [cytoplasm]

6317. r_1307_4_complex_formation
   KLMA_10710_folding [endoplasmic reticulum] => r 1307 4 complex [cytoplasm]

6318. r_1308_4_complex_formation
   KLMA_10710_folding [endoplasmic reticulum] => r 1308 4 complex [cytoplasm]

6319. r_1318_3_complex_formation
   KLMA_10102_folding [vacuolar membrane] => r 1318 3 complex [cytoplasm]

6320. r_1318_4_complex_formation
   KLMA_70424_folding [vacuolar membrane] => r 1318 4 complex [cytoplasm]

6321. r_1318_5_complex_formation
   KLMA_80233_folding [vacuolar membrane] => r 1318 5 complex [cytoplasm]

6322. r_1319_3_fwd_complex_formation
   KLMA_10102_folding [vacuolar membrane] => r 1319 3 fwd complex [cytoplasm]

6323. r_1319_3_rvs_complex_formation
   KLMA_10102_folding [vacuolar membrane] => r 1319 3 rvs complex [cytoplasm]

6324. r_1319_4_fwd_complex_formation
   KLMA_70424_folding [vacuolar membrane] => r 1319 4 fwd complex [cytoplasm]

6325. r_1319_4_rvs_complex_formation
   KLMA_70424_folding [vacuolar membrane] => r 1319 4 rvs complex [cytoplasm]

6326. r_1319_5_fwd_complex_formation
   KLMA_80233_folding [vacuolar membrane] => r 1319 5 fwd complex [cytoplasm]

6327. r_1319_5_rvs_complex_formation
   KLMA_80233_folding [vacuolar membrane] => r 1319 5 rvs complex [cytoplasm]

6328. r_1327_3_complex_formation
   KLMA_10102_folding [vacuolar membrane] => r 1327 3 complex [cytoplasm]

6329. r_1327_4_complex_formation
   KLMA_70424_folding [vacuolar membrane] => r 1327 4 complex [cytoplasm]

6330. r_1327_5_complex_formation
   KLMA_80233_folding [vacuolar membrane] => r 1327 5 complex [cytoplasm]

6331. r_1330_3_complex_formation
   KLMA_10102_folding [vacuolar membrane] => r 1330 3 complex [cytoplasm]

6332. r_1330_4_complex_formation
   KLMA_70424_folding [vacuolar membrane] => r 1330 4 complex [cytoplasm]

6333. r_1330_5_complex_formation
   KLMA_80233_folding [vacuolar membrane] => r 1330 5 complex [cytoplasm]

6334. r_1341_2_fwd_complex_formation
   KLMA 60073 folding [vacuole] => r 1341 2 fwd complex [cytoplasm]

6335. r_1341_2_rvs_complex_formation
   KLMA 60073 folding [vacuole] => r 1341 2 rvs complex [cytoplasm]

6336. r_1342_3_complex_formation
   KLMA_10102_folding [vacuolar membrane] => r 1342 3 complex [cytoplasm]

6337. r_1342_4_complex_formation
   KLMA_70424_folding [vacuolar membrane] => r 1342 4 complex [cytoplasm]

6338. r_1342_5_complex_formation
   KLMA_80233_folding [vacuolar membrane] => r 1342 5 complex [cytoplasm]

6339. r_1354_3_complex_formation
   KLMA_10102_folding [vacuolar membrane] => r 1354 3 complex [cytoplasm]

6340. r_1354_31_complex_formation
   KLMA_60557_folding [vacuolar membrane] => r 1354 31 complex [cytoplasm]

6341. r_1354_4_complex_formation
   KLMA_70424_folding [vacuolar membrane] => r 1354 4 complex [cytoplasm]

6342. r_1354_5_complex_formation
   KLMA_80233_folding [vacuolar membrane] => r 1354 5 complex [cytoplasm]

6343. r_1356_3_complex_formation
   KLMA_10102_folding [vacuolar membrane] => r 1356 3 complex [cytoplasm]

6344. r_1357_3_complex_formation
   KLMA_20681_folding [vacuolar membrane] => r 1357 3 complex [cytoplasm]

6345. r_1357_32_complex_formation
   KLMA_60557_folding [vacuolar membrane] => r 1357 32 complex [cytoplasm]

6346. r_1357_4_complex_formation
   KLMA_10102_folding [vacuolar membrane] => r 1357 4 complex [cytoplasm]

6347. r_1357_5_complex_formation
   KLMA_70424_folding [vacuolar membrane] => r 1357 5 complex [cytoplasm]

6348. r_1357_6_complex_formation
   KLMA_80233_folding [vacuolar membrane] => r 1357 6 complex [cytoplasm]

6349. r_1358_1_complex_formation
   KLMA_10102_folding [vacuolar membrane] => r 1358 1 complex [cytoplasm]

6350. r_1361_3_complex_formation
   KLMA_10102_folding [vacuolar membrane] => r 1361 3 complex [cytoplasm]

6351. r_1361_31_complex_formation
   KLMA_60557_folding [vacuolar membrane] => r 1361 31 complex [cytoplasm]

6352. r_1361_4_complex_formation
   KLMA_70424_folding [vacuolar membrane] => r 1361 4 complex [cytoplasm]

6353. r_1361_5_complex_formation
   KLMA_80233_folding [vacuolar membrane] => r 1361 5 complex [cytoplasm]

6354. r_1362_3_complex_formation
   KLMA_10102_folding [vacuolar membrane] => r 1362 3 complex [cytoplasm]

6355. r_1363_3_complex_formation
   KLMA_20681_folding [vacuolar membrane] => r 1363 3 complex [cytoplasm]

6356. r_1363_32_complex_formation
   KLMA_60557_folding [vacuolar membrane] => r 1363 32 complex [cytoplasm]

6357. r_1363_4_complex_formation
   KLMA_10102_folding [vacuolar membrane] => r 1363 4 complex [cytoplasm]

6358. r_1363_5_complex_formation
   KLMA_70424_folding [vacuolar membrane] => r 1363 5 complex [cytoplasm]

6359. r_1363_6_complex_formation
   KLMA_80233_folding [vacuolar membrane] => r 1363 6 complex [cytoplasm]

6360. r_1364_3_complex_formation
   KLMA_10102_folding [vacuolar membrane] => r 1364 3 complex [cytoplasm]

6361. r_1364_30_complex_formation
   KLMA_60557_folding [vacuolar membrane] => r 1364 30 complex [cytoplasm]

6362. r_1364_4_complex_formation
   KLMA_70424_folding [vacuolar membrane] => r 1364 4 complex [cytoplasm]

6363. r_1364_5_complex_formation
   KLMA_80233_folding [vacuolar membrane] => r 1364 5 complex [cytoplasm]

6364. r_1365_3_complex_formation
   KLMA_10102_folding [vacuolar membrane] => r 1365 3 complex [cytoplasm]

6365. r_1365_4_complex_formation
   KLMA_70424_folding [vacuolar membrane] => r 1365 4 complex [cytoplasm]

6366. r_1365_5_complex_formation
   KLMA_80233_folding [vacuolar membrane] => r 1365 5 complex [cytoplasm]

6367. r_1366_1_complex_formation
   KLMA_20681_folding [vacuolar membrane] => r 1366 1 complex [cytoplasm]

6368. r_1366_2_complex_formation
   KLMA_60557_folding [vacuolar membrane] => r 1366 2 complex [cytoplasm]

6369. r_1367_3_complex_formation
   KLMA_20681_folding [vacuolar membrane] => r 1367 3 complex [cytoplasm]

6370. r_1367_32_complex_formation
   KLMA_60557_folding [vacuolar membrane] => r 1367 32 complex [cytoplasm]

6371. r_1367_4_complex_formation
   KLMA_10102_folding [vacuolar membrane] => r 1367 4 complex [cytoplasm]

6372. r_1367_5_complex_formation
   KLMA_70424_folding [vacuolar membrane] => r 1367 5 complex [cytoplasm]

6373. r_1367_6_complex_formation
   KLMA_80233_folding [vacuolar membrane] => r 1367 6 complex [cytoplasm]

6374. r_1368_3_complex_formation
   KLMA_10102_folding [vacuolar membrane] => r 1368 3 complex [cytoplasm]

6375. r_1368_30_complex_formation
   KLMA_60557_folding [vacuolar membrane] => r 1368 30 complex [cytoplasm]

6376. r_1369_3_complex_formation
   KLMA_10102_folding [vacuolar membrane] => r 1369 3 complex [cytoplasm]

6377. r_1369_31_complex_formation
   KLMA_60557_folding [vacuolar membrane] => r 1369 31 complex [cytoplasm]

6378. r_1369_4_complex_formation
   KLMA_70424_folding [vacuolar membrane] => r 1369 4 complex [cytoplasm]

6379. r_1369_5_complex_formation
   KLMA_80233_folding [vacuolar membrane] => r 1369 5 complex [cytoplasm]

6380. r_1371_3_complex_formation
   KLMA_10102_folding [vacuolar membrane] => r 1371 3 complex [cytoplasm]

6381. r_1371_31_complex_formation
   KLMA_60557_folding [vacuolar membrane] => r 1371 31 complex [cytoplasm]

6382. r_1371_4_complex_formation
   KLMA_70424_folding [vacuolar membrane] => r 1371 4 complex [cytoplasm]

6383. r_1371_5_complex_formation
   KLMA_80233_folding [vacuolar membrane] => r 1371 5 complex [cytoplasm]

6384. r_1372_2_fwd_complex_formation
   KLMA 60073 folding [vacuole] => r 1372 2 fwd complex [cytoplasm]

6385. r_1372_2_rvs_complex_formation
   KLMA 60073 folding [vacuole] => r 1372 2 rvs complex [cytoplasm]

6386. r_1373_3_complex_formation
   KLMA_10102_folding [vacuolar membrane] => r 1373 3 complex [cytoplasm]

6387. r_1373_31_complex_formation
   KLMA_60557_folding [vacuolar membrane] => r 1373 31 complex [cytoplasm]

6388. r_1373_4_complex_formation
   KLMA_70424_folding [vacuolar membrane] => r 1373 4 complex [cytoplasm]

6389. r_1373_5_complex_formation
   KLMA_80233_folding [vacuolar membrane] => r 1373 5 complex [cytoplasm]

6390. r_1374_3_complex_formation
   KLMA_10102_folding [vacuolar membrane] => r 1374 3 complex [cytoplasm]

6391. r_1374_4_complex_formation
   KLMA_70424_folding [vacuolar membrane] => r 1374 4 complex [cytoplasm]

6392. r_1374_5_complex_formation
   KLMA_80233_folding [vacuolar membrane] => r 1374 5 complex [cytoplasm]

6393. r_1375_3_complex_formation
   KLMA_10102_folding [vacuolar membrane] => r 1375 3 complex [cytoplasm]

6394. r_1375_31_complex_formation
   KLMA_60557_folding [vacuolar membrane] => r 1375 31 complex [cytoplasm]

6395. r_1375_4_complex_formation
   KLMA_70424_folding [vacuolar membrane] => r 1375 4 complex [cytoplasm]

6396. r_1375_5_complex_formation
   KLMA_80233_folding [vacuolar membrane] => r 1375 5 complex [cytoplasm]

6397. r_1376_3_complex_formation
   KLMA_10102_folding [vacuolar membrane] => r 1376 3 complex [cytoplasm]

6398. r_1376_30_complex_formation
   KLMA_60557_folding [vacuolar membrane] => r 1376 30 complex [cytoplasm]

6399. r_1376_4_complex_formation
   KLMA_70424_folding [vacuolar membrane] => r 1376 4 complex [cytoplasm]

6400. r_1376_5_complex_formation
   KLMA_80233_folding [vacuolar membrane] => r 1376 5 complex [cytoplasm]

6401. r_1377_3_complex_formation
   KLMA_20681_folding [vacuolar membrane] => r 1377 3 complex [cytoplasm]

6402. r_1377_32_complex_formation
   KLMA_60557_folding [vacuolar membrane] => r 1377 32 complex [cytoplasm]

6403. r_1377_4_complex_formation
   KLMA_10102_folding [vacuolar membrane] => r 1377 4 complex [cytoplasm]

6404. r_1377_5_complex_formation
   KLMA_70424_folding [vacuolar membrane] => r 1377 5 complex [cytoplasm]

6405. r_1377_6_complex_formation
   KLMA_80233_folding [vacuolar membrane] => r 1377 6 complex [cytoplasm]

6406. r_1378_3_complex_formation
   KLMA_20681_folding [vacuolar membrane] => r 1378 3 complex [cytoplasm]

6407. r_1378_32_complex_formation
   KLMA_60557_folding [vacuolar membrane] => r 1378 32 complex [cytoplasm]

6408. r_1378_4_complex_formation
   KLMA_10102_folding [vacuolar membrane] => r 1378 4 complex [cytoplasm]

6409. r_1378_5_complex_formation
   KLMA_70424_folding [vacuolar membrane] => r 1378 5 complex [cytoplasm]

6410. r_1378_6_complex_formation
   KLMA_80233_folding [vacuolar membrane] => r 1378 6 complex [cytoplasm]

6411. r_1379_3_complex_formation
   KLMA_10102_folding [vacuolar membrane] => r 1379 3 complex [cytoplasm]

6412. r_1379_31_complex_formation
   KLMA_60557_folding [vacuolar membrane] => r 1379 31 complex [cytoplasm]

6413. r_1379_4_complex_formation
   KLMA_70424_folding [vacuolar membrane] => r 1379 4 complex [cytoplasm]

6414. r_1379_5_complex_formation
   KLMA_80233_folding [vacuolar membrane] => r 1379 5 complex [cytoplasm]

6415. r_1383_7_fwd_complex_formation
   KLMA 30672 folding [vacuole] => r 1383 7 fwd complex [cytoplasm]

Subsystem: Transport